De Novo Triacylglycerol Biosynthesis TG(20:2(11Z,14Z)/22:5(7Z,10Z,13Z,16Z,19Z)/22:6(4Z,7Z,10Z,13Z,16Z,19Z)) (SMP0076582, PW077598)

Organism: Bos taurus
Category: Metabolic

Reactions and transport:
1. NADH + Dihydroxyacetone phosphate + Hydrogen Ion => NAD + Glycerol 3-phosphate; catalysed by Glycerol-3-phosphate dehydrogenase [NAD(+)], cytoplasmic (GPD1)
2. Eicosadienoyl-CoA + Glycerol 3-phosphate => Coenzyme A + LPA(20:2(11Z,14Z)/0:0); catalysed by Dihydroxyacetone phosphate acyltransferase (GNPAT)
3. Transport: LPA(20:2(11Z,14Z)/0:0) [Mitochondrial Outer Membrane] => LPA(20:2(11Z,14Z)/0:0) [Endoplasmic Reticulum Membrane]
4. Clupanodonoyl-CoA + LPA(20:2(11Z,14Z)/0:0) => Coenzyme A + PA(20:2(11Z,14Z)/22:5(7Z,10Z,13Z,16Z,19Z)); catalysed by 1-acyl-sn-glycerol-3-phosphate acyltransferase alpha (AGPAT1)
5. Water + PA(20:2(11Z,14Z)/22:5(7Z,10Z,13Z,16Z,19Z)) => DG(20:2(11Z,14Z)/22:5(7Z,10Z,13Z,16Z,19Z)/0:0) + Phosphate; catalysed by Lipin 1 (LPIN1)
6. Docosahexaenoyl-CoA + DG(20:2(11Z,14Z)/22:5(7Z,10Z,13Z,16Z,19Z)/0:0) => Coenzyme A + TG(20:2(11Z,14Z)/22:5(7Z,10Z,13Z,16Z,19Z)/22:6(4Z,7Z,10Z,13Z,16Z,19Z)); catalysed by Diacylglycerol O-acyltransferase 1 (DGAT1)

Linked pathways:
Glycolysis via Dihydroxyacetone phosphate

Proteins:
Glycerol-3-phosphate dehydrogenase [NAD(+)], cytoplasmic (GPD1, Q5EA88); Dihydroxyacetone phosphate acyltransferase (GNPAT, A4IF87); Lipin 1 (LPIN1, E1BPE8); Diacylglycerol O-acyltransferase 1 (DGAT1, Q8MK44); 1-acyl-sn-glycerol-3-phosphate acyltransferase alpha (AGPAT1, Q95JH2)

Metabolites:
Clupanodonoyl-CoA; Coenzyme A; DG(20:2(11Z,14Z)/22:5(7Z,10Z,13Z,16Z,19Z)/0:0); Dihydroxyacetone phosphate; Docosahexaenoyl-CoA; Eicosadienoyl-CoA; Glycerol 3-phosphate; Hydrogen Ion; LPA(20:2(11Z,14Z)/0:0); NAD; NADH; PA(20:2(11Z,14Z)/22:5(7Z,10Z,13Z,16Z,19Z)); Phosphate; TG(20:2(11Z,14Z)/22:5(7Z,10Z,13Z,16Z,19Z)/22:6(4Z,7Z,10Z,13Z,16Z,19Z)); Water

Summary:
A triglyceride (TG, triacylglycerol, TAG, or triacylglyceride) is an ester derived from glycerol and three fatty acids. Triglycerides are the main constituents of body fat in humans and other animals, as well as vegetable fat. They are also present in the blood to enable the bidirectional transference of adipose fat and blood glucose from the liver, and are a major component of human skin oils (Wikipedia). De novo biosynthesis of triglycerides is also known as the phosphatidic acid pathway, and it is mainly associated with the liver and adipose tissue. All membrane-localized enzymes are coloured dark green in the image. First, dihydroxyacetone phosphate (or glycerone phosphate) from glycolysis is used by the cytosolic enzyme glycerol-3-phosphate dehydrogenase [NAD(+)] to synthesize sn-glycerol 3-phosphate. Second, the mitochondrial outer membrane enzyme glycerol-3-phosphate acyltransferase esterifies an acyl-group to the sn-1 position of sn-glycerol 3-phosphate to form 1-acyl-sn-glycerol 3-phosphate (lysophosphatidic acid or LPA). The next three steps are localized to the endoplasmic reticulum membrane. The enzyme 1-acyl-sn-glycerol-3-phosphate acyltransferase converts LPA into phosphatidic acid (1,2-diacyl-sn-glycerol 3-phosphate) by esterifying an acyl-group to the sn-2 position of the glycerol backbone. Next, magnesium-dependent phosphatidate phosphatase catalyzes the conversion of phosphatidic acid into diacylglycerol. Last, the enzyme diacylglycerol O-acyltransferase synthesizes triacylglycerol from diacylglycerol and a fatty acyl-CoA.